One subsystem of 1252 (emmaatlls/git_repository_emma), a genome-scale metabolic model of an organism or community that the file does not name: 3 reactions and 2 genes.
The model file names no subsystems; reactions are grouped by the subsystem or pathway that their identifiers have in BiGG, VMH, KEGG or MetaCyc, so a group may be only a fragment of its pathway.

1. B-ketoacyl synthetase (octadecanoate), EC 2.3.1.41
   Acetyl-CoA + 23 H+ + 8 Malonyl CoA + 16 NADPH → 8 CO2 + 9 CoA + 7 H2O + 16 NADP+ + Octadecanoate (n-C18:0)  (cytosol)
   Genes: JKJOLH_02626 and JKJOLH_02963

2. B-ketoacyl synthetase (n-C18:1)
   Acetyl-CoA + 22 H+ + 8 Malonyl CoA + 15 NADPH → 8 CO2 + 9 CoA + 7 H2O + 15 NADP+ + Octadecenoate (n-C18:1)  (cytosol)
   Genes: JKJOLH_02626 and JKJOLH_02963

3. B-ketoacyl synthetase (n-C16:1)
   Acetyl-CoA + 19 H+ + 7 Malonyl CoA + 13 NADPH → 7 CO2 + 8 CoA + 6 H2O + Hexadecenoate (n-C16:1) + 13 NADP+  (cytosol)
   Genes: JKJOLH_02626 and JKJOLH_02963

Genes: JKJOLH_02626, JKJOLH_02963

Subsystem: Fatty acid synthesis